One subsystem of B_wexlerae (DriesClose/Validation-PaRMMoSaHN), a genome-scale metabolic model of an organism or community that the file does not name: 24 reactions and 7 genes.

- H2O + Acetyl-CoA + Oxaloacetate → H+ + CoA + Citrate in the cytosol. acetyl-CoA:oxaloacetate C-acetyltransferase (thioester-hydrolysing) (EC 2.3.3.3, 2.3.3.16, 2.3.3.1, 4.1.3.7), encoded by KMAKEL_18010. KEGG R00351; MetaNetX MNXR96920.
- Citrate ⇌ Isocitrate in the cytosol. citrate hydroxymutase (EC 4.2.1.3, 4.2.1.4), encoded by KMAKEL_11535. KEGG R01324; MetaNetX MNXR95384.
- NADP + Isocitrate → CO2 + 2-Oxoglutarate + NADPH in the cytosol. Isocitrate:NADP+ oxidoreductase (decarboxylating) (EC 1.1.1.42), encoded by KMAKEL_16150. KEGG R00267; MetaNetX MNXR100781.
- NADP + Isocitrate ⇌ H+ + NADPH + Oxalosuccinate in the cytosol. Isocitrate:NADP+ oxidoreductase (decarboxylating) (EC 1.1.1.42), encoded by KMAKEL_16150. KEGG R01899; MetaNetX MNXR105340.
- H+ + Oxalosuccinate → CO2 + 2-Oxoglutarate in the cytosol. oxalosuccinate carboxy-lyase (2-oxoglutarate-forming) (EC 1.1.1.42), encoded by KMAKEL_16150. KEGG R00268; MetaNetX MNXR105305.
- NADP + D-threo-Isocitric acid ⇌ H+ + NADPH + Oxalosuccinate in the cytosol. Isocitrate:NADP+ oxidoreductase (EC 1.1.1.42), encoded by KMAKEL_16150.
- NADP + D-erythro-Isocitric acid ⇌ H+ + NADPH + Oxalosuccinate in the cytosol. Isocitrate:NADP+ oxidoreductase (EC 1.1.1.42), encoded by KMAKEL_16150.
- Isocitrate ⇌ H2O + cis-Aconitate in the cytosol. isocitrate hydro-lyase (cis-aconitate-forming) (EC 4.2.1.3, 4.2.1.4), encoded by KMAKEL_11535. KEGG R01900; MetaNetX MNXR95387.
- Citrate ⇌ H2O + cis-Aconitate in the cytosol. citrate hydro-lyase (cis-aconitate-forming) (EC 4.2.1.3, 4.2.1.4), encoded by KMAKEL_11535. KEGG R01325; MetaNetX MNXR95386.
- D-threo-Isocitric acid ⇌ H2O + cis-Aconitate in the cytosol. isocitrate hydro-lyase (cis-aconitate-forming) (EC 4.2.1.3, 4.2.1.4), encoded by KMAKEL_11535.
- D-erythro-Isocitric acid ⇌ H2O + cis-Aconitate in the cytosol. isocitrate hydro-lyase (cis-aconitate-forming) (EC 4.2.1.3, 4.2.1.4), encoded by KMAKEL_11535.
- Citrate ⇌ D-threo-Isocitric acid in the cytosol. citrate hydroxymutase (EC 4.2.1.3, 4.2.1.4), encoded by KMAKEL_11535.
- NADP + D-threo-Isocitric acid → CO2 + 2-Oxoglutarate + NADPH in the cytosol. Isocitrate:NADP+ oxidoreductase (decarboxylating) (EC 1.1.1.42), encoded by KMAKEL_16150.
- Citrate ⇌ D-erythro-Isocitric acid in the cytosol. citrate hydroxymutase (EC 4.2.1.3, 4.2.1.4), encoded by KMAKEL_11535.
- NADP + D-erythro-Isocitric acid → CO2 + 2-Oxoglutarate + NADPH in the cytosol. Isocitrate:NADP+ oxidoreductase (decarboxylating) (EC 1.1.1.42), encoded by KMAKEL_16150.
- L-Malate ⇌ H2O + Fumarate in the cytosol. (S)-malate hydro-lyase (fumarate-forming) (EC 4.2.1.2), encoded by KMAKEL_05965. KEGG R01082; MetaNetX MNXR99705.
- Fumarate + Menaquinol 8 → Succinate + Menaquinone 8 in the cytosol. fumarate reductase (EC 1.3.5.1), encoded by (KMAKEL_05360 or KMAKEL_16890) and KMAKEL_10790.
- ATP + CoA + Succinate ⇌ Phosphate + ADP + Succinyl-CoA in the cytosol. Succinate:CoA ligase (ADP-forming) (EC 6.2.1.5), no gene assigned. KEGG R00405; MetaNetX MNXR104635.
- Succinate + Ubiquinone-8 → Fumarate + Ubiquinol-8 in the cytosol. fumarate reductase complex (i.e. FRD, involved in anaerobic respiration, repressed in aerobic respiration) (EC 1.3.5.1), encoded by KMAKEL_05360 or KMAKEL_16890.
- Fumarate + 2-Demethylmenaquinol 8 → Succinate + 2-Demethylmenaquinone 8 in the cytosol. fumarate reductase (EC 1.3.5.1), encoded by (KMAKEL_05360 or KMAKEL_16890) and KMAKEL_10790.
- Succinate + Ubiquinone-6 → Fumarate + Ubiquinol-6 in the cytosol. Succinic dehydrogenase (EC 1.3.5.1), encoded by KMAKEL_05360 or KMAKEL_16890.
- Fumarate [cytosol] + mql7 [extracellular space] ⇌ Succinate [cytosol] + Menaquinone 7 [extracellular space]. succinate dehydrogenase (menaquinol 7:0 proton) (EC 1.3.5.1), encoded by (KMAKEL_05360 or KMAKEL_16890) and KMAKEL_10790.
- Fumarate [cytosol] + methymenaquinol 7 [extracellular space] → Succinate [cytosol] + methylmenaquinone 7 [extracellular space]. succinate dehydrogenase (methylmenaquinol 7: 0proton) (EC 1.3.5.1), encoded by (KMAKEL_05360 or KMAKEL_16890) and KMAKEL_10790.
- H+ + ATP + CoA + Itaconate ⇌ Phosphate + ADP + Itaconyl-CoA in the cytosol. Itaconate:CoA ligase (ADP-forming) (EC 6.2.1.5), no gene assigned. KEGG R02404; MetaNetX MNXR100884.

Genes: KMAKEL_16150, KMAKEL_18010, KMAKEL_05965, KMAKEL_11535, KMAKEL_05360, KMAKEL_16890, KMAKEL_10790

Subsystem: TCA cycle V (2-oxoglutarate synthase)